One subsystem of phaeogem Ectocarpus sp6 SP, a genome-scale metabolic model of Ectocarpus: 3 reactions and 5 genes.

1. 2.7.8.11-RXN
   a CDP-diacylglycerol + myo-inositol → a 1-phosphatidyl-1D-myo-inositol + CMP + H+  (cytosol)
   Genes: (Ecto_sp6_S_contig44_12285_1 and Ecto_sp6_S_contig56_14220_1) or (Ecto_sp6_S_contig56_14220_1) or (Ecto_sp6_S_contig44_12285_1)

2. CDP-diacylglycerol-L-serine O-phosphatidyltransferase
   a CDP-diacylglycerol + L-serine → CMP + a phosphatidylserine + H+  (cytosol)
   Genes: Ecto_sp6_S_contig4_11435_1

3. L-1-phosphatidylethanolamine:L-serine phosphatidyltransferase
   a phosphatidylethanolamine + L-serine ⇌ a phosphatidylserine + ethanolamine  (cytosol)
   Genes: (Ecto_sp6_S_contig4_11435_1) or (Ecto_sp6_S_contig7_16180_1) or (Ecto_sp6_S_contig20_6302_1)

Genes: Ecto_sp6_S_contig44_12285_1, Ecto_sp6_S_contig56_14220_1, Ecto_sp6_S_contig4_11435_1, Ecto_sp6_S_contig7_16180_1, Ecto_sp6_S_contig20_6302_1

Subsystem: superpathway of phospholipid biosynthesis II (plants)